A KEGG organism pathway
Organism: Aeromonas sp. 2692-1 (Prokaryotes > Bacteria > other Gammaproteobacteria > Aeromonas)
The steps and any description are KEGG's general ones. This genome's genes are matched to them by orthology.

Reaction sequence 1
(1) Pyruvate => (S)-2-Acetolactate. (S)-2-Acetolactate + CO2 <=> 2 Pyruvate (R00226, EC 2.2.1.6). Catalysed by acetolactate synthase I/II/III large subunit: E5E97_03740, E5E97_09010, alsS (E5E97_10255); acetolactate synthase I/III small subunit: ilvN (E5E97_09015); acetolactate synthase II small subunit: ilvM (E5E97_03735).
(2) (S)-2-Acetolactate <=> 3-Hydroxy-3-methyl-2-oxobutanoic acid (R05071, EC 1.1.1.86). Catalysed by ketol-acid reductoisomerase: ilvC (E5E97_04955).
(3) 3-Hydroxy-3-methyl-2-oxobutanoic acid => (R)-2,3-Dihydroxy-3-methylbutanoate. (R)-2,3-Dihydroxy-3-methylbutanoate + NADP+ <=> 3-Hydroxy-3-methyl-2-oxobutanoic acid + NADPH + H+ (R04440, EC 1.1.1.86). Catalysed by ketol-acid reductoisomerase: ilvC.
- Alternative to steps 2-3: (S)-2-Acetolactate => (R)-2,3-Dihydroxy-3-methylbutanoate. (R)-2,3-Dihydroxy-3-methylbutanoate + NADP+ <=> (S)-2-Acetolactate + NADPH + H+ (R04439, EC 1.1.1.86). Catalysed by ketol-acid reductoisomerase: ilvC.
(4) (R)-2,3-Dihydroxy-3-methylbutanoate => 3-Methyl-2-oxobutanoic acid. (R)-2,3-Dihydroxy-3-methylbutanoate <=> 3-Methyl-2-oxobutanoic acid + H2O (R04441, EC 4.2.1.9). Catalysed by dihydroxy-acid dehydratase: ilvD (E5E97_03725).
(5) 3-Methyl-2-oxobutanoic acid <=> L-Valine. L-Valine + 2-Oxoglutarate <=> 3-Methyl-2-oxobutanoic acid + L-Glutamate (R01214, EC 2.6.1.42). Catalysed by branched-chain amino acid aminotransferase: E5E97_03730.
(6) New starting compound: 2-Oxobutanoate => (S)-2-Aceto-2-hydroxybutanoate. Pyruvate + 2-Oxobutanoate <=> (S)-2-Aceto-2-hydroxybutanoate + CO2 (R08648, EC 2.2.1.6). Catalysed by acetolactate synthase I/II/III large subunit: E5E97_03740, E5E97_09010, alsS; acetolactate synthase I/III small subunit: ilvN; acetolactate synthase II small subunit: ilvM.
(7) (S)-2-Aceto-2-hydroxybutanoate <=> (R)-3-Hydroxy-3-methyl-2-oxopentanoate (R05069, EC 1.1.1.86). Catalysed by ketol-acid reductoisomerase: ilvC.
(8) (R)-3-Hydroxy-3-methyl-2-oxopentanoate => (R)-2,3-Dihydroxy-3-methylpentanoate. (R)-2,3-Dihydroxy-3-methylpentanoate + NADP+ <=> (R)-3-Hydroxy-3-methyl-2-oxopentanoate + NADPH + H+ (R05068, EC 1.1.1.86). Catalysed by ketol-acid reductoisomerase: ilvC.
(9) (R)-2,3-Dihydroxy-3-methylpentanoate => (S)-3-Methyl-2-oxopentanoic acid. (R)-2,3-Dihydroxy-3-methylpentanoate <=> (S)-3-Methyl-2-oxopentanoic acid + H2O (R05070, EC 4.2.1.9). Catalysed by dihydroxy-acid dehydratase: ilvD.
(10) (S)-3-Methyl-2-oxopentanoic acid <=> L-Isoleucine. L-Isoleucine + 2-Oxoglutarate <=> (S)-3-Methyl-2-oxopentanoic acid + L-Glutamate (R02199, EC 2.6.1.42). Catalysed by branched-chain amino acid aminotransferase: E5E97_03730.

Reaction sequence 2
(1) Oxaloacetate + Acetyl-CoA => Citrate. Citrate + CoA <=> Acetyl-CoA + H2O + Oxaloacetate (R00351, EC 2.3.3.1, 2.3.3.5). Catalysed by citrate synthase: E5E97_14845; 2-methylcitrate synthase: prpC (E5E97_16310).
(2) Citrate => Isocitrate. Citrate <=> cis-Aconitate + H2O (R01325, EC 4.2.1.3). Catalysed by aconitate hydratase 2 / 2-methylisocitrate dehydratase: acnB (E5E97_02020). Then: Isocitrate <=> cis-Aconitate + H2O (R01900, EC 4.2.1.3). Catalysed by aconitate hydratase 2 / 2-methylisocitrate dehydratase: acnB. Alternatively: Citrate <=> Isocitrate (R01324, EC 4.2.1.3). Catalysed by aconitate hydratase 2 / 2-methylisocitrate dehydratase: acnB.
(3) Isocitrate => 2-Oxoglutarate. Isocitrate + NADP+ <=> Oxalosuccinate + NADPH + H+ (R01899, EC 1.1.1.42). Catalysed by isocitrate dehydrogenase: E5E97_12125. Then: Oxalosuccinate <=> 2-Oxoglutarate + CO2 (R00268, EC 1.1.1.42). Catalysed by isocitrate dehydrogenase: E5E97_12125. Alternatively: Isocitrate + NADP+ <=> 2-Oxoglutarate + CO2 + NADPH + H+ (R00267, EC 1.1.1.42). Catalysed by isocitrate dehydrogenase: E5E97_12125. Alternatively: Isocitrate + NAD+ <=> 2-Oxoglutarate + CO2 + NADH + H+ (R00709, EC 1.1.1.41). Catalysed by isocitrate dehydrogenase (NAD+): E5E97_10390.

Reaction sequence 3
(1) 3-Methyl-2-oxobutanoic acid + Acetyl-CoA => alpha-Isopropylmalate. alpha-Isopropylmalate + CoA <=> Acetyl-CoA + 3-Methyl-2-oxobutanoic acid + H2O (R01213, EC 2.3.3.13). Catalysed by 2-isopropylmalate synthase: leuA (E5E97_08985), leuA (E5E97_18955).
(2) alpha-Isopropylmalate => (2R,3S)-3-Isopropylmalate. alpha-Isopropylmalate <=> 2-Isopropylmaleate + H2O (R03968, EC 4.2.1.33). Catalysed by 3-isopropylmalate/(R)-2-methylmalate dehydratase large subunit: leuC (E5E97_08975); 3-isopropylmalate/(R)-2-methylmalate dehydratase small subunit: leuD (E5E97_08970). Then: (2R,3S)-3-Isopropylmalate <=> 2-Isopropylmaleate + H2O (R04001, EC 4.2.1.33). Catalysed by 3-isopropylmalate/(R)-2-methylmalate dehydratase large subunit: leuC; 3-isopropylmalate/(R)-2-methylmalate dehydratase small subunit: leuD.
(3) (2R,3S)-3-Isopropylmalate => 4-Methyl-2-oxopentanoate. (2R,3S)-3-Isopropylmalate + NAD+ <=> (2S)-2-Isopropyl-3-oxosuccinate + NADH + H+ (R04426, EC 1.1.1.85). Catalysed by 3-isopropylmalate dehydrogenase: leuB (E5E97_08980). Then: 4-Methyl-2-oxopentanoate + CO2 <=> (2S)-2-Isopropyl-3-oxosuccinate (R01652). Non-enzymatic.

Reaction sequence 4
(1) Pyruvate + Thiamin diphosphate => 2-(alpha-Hydroxyethyl)thiamine diphosphate. Pyruvate + Thiamin diphosphate <=> 2-(alpha-Hydroxyethyl)thiamine diphosphate + CO2 (R00014, EC 1.2.4.1, 2.2.1.6). Catalysed by pyruvate dehydrogenase E1 component: aceE (E5E97_02055); acetolactate synthase I/II/III large subunit: E5E97_03740, E5E97_09010, alsS; acetolactate synthase I/III small subunit: ilvN; acetolactate synthase II small subunit: ilvM.
(2) 2-(alpha-Hydroxyethyl)thiamine diphosphate + Enzyme N6-(lipoyl)lysine <=> [Dihydrolipoyllysine-residue acetyltransferase] S-acetyldihydrolipoyllysine + Thiamin diphosphate (R03270, EC 1.2.4.1). Catalysed by pyruvate dehydrogenase E1 component: aceE.
(3) [Dihydrolipoyllysine-residue acetyltransferase] S-acetyldihydrolipoyllysine => Acetyl-CoA + Enzyme N6-(dihydrolipoyl)lysine. Acetyl-CoA + Enzyme N6-(dihydrolipoyl)lysine <=> CoA + [Dihydrolipoyllysine-residue acetyltransferase] S-acetyldihydrolipoyllysine (R02569, EC 2.3.1.12). Catalysed by pyruvate dehydrogenase E2 component (dihydrolipoyllysine-residue acetyltransferase): aceF (E5E97_02050).
- Alternative to steps 1-3: Pyruvate => Acetyl-CoA. Pyruvate + CoA + NAD+ <=> Acetyl-CoA + CO2 + NADH + H+ (R00209, EC 1.2.1.104). Catalysed by pyruvate dehydrogenase E1 component: aceE; dihydrolipoyl dehydrogenase: lpdA (E5E97_02045); pyruvate dehydrogenase E2 component (dihydrolipoyllysine-residue acetyltransferase): aceF. Alternatively: 2 Reduced ferredoxin + Acetyl-CoA + CO2 + 2 H+ <=> 2 Oxidized ferredoxin + Pyruvate + CoA (R01196, EC 1.2.7.1). Catalysed by pyruvate-ferredoxin/flavodoxin oxidoreductase: nifJ (E5E97_12575), nifJ (E5E97_21510). Alternatively: Pyruvate + CoA + Oxidized flavodoxin <=> Acetyl-CoA + CO2 + Reduced flavodoxin (R10866, EC 1.2.8.1). Catalysed by pyruvate-ferredoxin/flavodoxin oxidoreductase: nifJ.
(4) Enzyme N6-(dihydrolipoyl)lysine => Enzyme N6-(lipoyl)lysine. Enzyme N6-(dihydrolipoyl)lysine + NAD+ <=> Enzyme N6-(lipoyl)lysine + NADH + H+ (R07618, EC 1.8.1.4). Catalysed by dihydrolipoyl dehydrogenase: lpdA.

Reaction sequence 5 (genes listed for only part of it)
(1) L-Glutamate => N-Acetyl-L-glutamate. Reaction R00259. No gene is listed for this step.
(2) N-Acetyl-L-glutamate => N-Acetyl-L-glutamate 5-phosphate. ATP + N-Acetyl-L-glutamate <=> ADP + N-Acetyl-L-glutamate 5-phosphate (R02649, EC 2.7.2.8). Catalysed by acetylglutamate kinase: argB (E5E97_07245).
(3) N-Acetyl-L-glutamate 5-phosphate => N-Acetyl-L-glutamate 5-semialdehyde. N-Acetyl-L-glutamate 5-semialdehyde + Orthophosphate + NADP+ <=> N-Acetyl-L-glutamate 5-phosphate + NADPH + H+ (R03443, EC 1.2.1.38). Catalysed by N-acetyl-gamma-glutamyl-phosphate reductase: argC (E5E97_07240).
(4) N-Acetyl-L-glutamate 5-semialdehyde => N-Acetylornithine. N-Acetylornithine + 2-Oxoglutarate <=> N-Acetyl-L-glutamate 5-semialdehyde + L-Glutamate (R02283, EC 2.6.1.11). Catalysed by acetylornithine/N-succinyldiaminopimelate aminotransferase: E5E97_21840.
(5) N-Acetylornithine => L-Ornithine. N-Acetylornithine + H2O <=> Acetate + L-Ornithine (R00669, EC 3.5.1.16). Catalysed by acetylornithine deacetylase: argE (E5E97_07235).

Reaction sequence 6 (genes listed for only part of it)
(1) Pyruvate => (R)-2-Methylmalate. Reaction R07399. No gene is listed for this step.
(2) (R)-2-Methylmalate => 2-Methylmaleate. (R)-2-Methylmalate <=> 2-Methylmaleate + H2O (R03896, EC 4.2.1.35). Catalysed by 3-isopropylmalate/(R)-2-methylmalate dehydratase large subunit: leuC; 3-isopropylmalate/(R)-2-methylmalate dehydratase small subunit: leuD.
(3) 2-Methylmaleate => D-erythro-3-Methylmalate. 2-Methylmaleate + H2O <=> D-erythro-3-Methylmalate (R03898, EC 4.2.1.35). Catalysed by 3-isopropylmalate/(R)-2-methylmalate dehydratase large subunit: leuC; 3-isopropylmalate/(R)-2-methylmalate dehydratase small subunit: leuD.
(4) D-erythro-3-Methylmalate => 2-Oxobutanoate. 2-Oxobutanoate + CO2 + NADH + H+ <=> D-erythro-3-Methylmalate + NAD+ (R00994, EC 1.1.1.85). Catalysed by 3-isopropylmalate dehydrogenase: leuB.

Further reactions
- L-Aspartate => 4-Phospho-L-aspartate. ATP + L-Aspartate <=> ADP + 4-Phospho-L-aspartate (R00480, EC 2.7.2.4). Catalysed by aspartate kinase: E5E97_01300, lysC (E5E97_18190).
- 4-Phospho-L-aspartate => L-Aspartate 4-semialdehyde. L-Aspartate 4-semialdehyde + Orthophosphate + NADP+ <=> 4-Phospho-L-aspartate + NADPH + H+ (R02291, EC 1.2.1.11). Catalysed by aspartate-semialdehyde dehydrogenase: asd (E5E97_14965), E5E97_18730.
- 2-Oxoglutarate <=> L-Glutamate. L-Alanine + 2-Oxoglutarate <=> Pyruvate + L-Glutamate (R00258, EC 2.6.1.2). Catalysed by alanine-synthesizing transaminase: E5E97_18455.
- Links 2-Oxoglutarate + L-Phenylalanine and L-Glutamate + Phenylpyruvate. L-Phenylalanine + 2-Oxoglutarate <=> Phenylpyruvate + L-Glutamate (R00694, EC 2.6.1.1). Catalysed by aspartate aminotransferase: E5E97_19280.
- Links 2-Oxoglutarate + L-Tyrosine and L-Glutamate + 3-(4-Hydroxyphenyl)pyruvate. L-Tyrosine + 2-Oxoglutarate <=> 3-(4-Hydroxyphenyl)pyruvate + L-Glutamate (R00734, EC 2.6.1.1). Catalysed by aspartate aminotransferase: E5E97_19280.
- 2-Oxoglutarate => Succinyl-CoA. 2-Oxoglutarate + CoA + NAD+ <=> Succinyl-CoA + CO2 + NADH + H+ (R08549, EC 1.2.1.105). Catalysed by 2-oxoglutarate dehydrogenase E1 component: sucA (E5E97_14870); dihydrolipoyl dehydrogenase: lpdA; 2-oxoglutarate dehydrogenase E2 component (dihydrolipoamide succinyltransferase): odhB (E5E97_14875).
- 2-Oxoadipate => Glutaryl-CoA. 2-Oxoadipate + CoA + NAD+ <=> Glutaryl-CoA + CO2 + NADH + H+ (R01933, EC 1.2.1.-). Catalysed by dihydrolipoyl dehydrogenase: lpdA; 2-oxoglutarate dehydrogenase E2 component (dihydrolipoamide succinyltransferase): odhB.
- 2-Oxoadipate <=> L-2-Aminoadipate. L-2-Aminoadipate + 2-Oxoglutarate <=> 2-Oxoadipate + L-Glutamate (R01939, EC 2.6.1.39). Catalysed by 2-aminoadipate transaminase: E5E97_23380.
- (S)-2-Acetolactate => (R)-Acetoin. (S)-2-Acetolactate <=> (R)-Acetoin + CO2 (R02948, EC 4.1.1.5). Catalysed by acetolactate decarboxylase: budA (E5E97_10250).
- 3-Methyl-2-oxobutanoic acid => 2-Methylpropanoyl-CoA. 3-Methyl-2-oxobutanoic acid + CoA + NAD+ <=> 2-Methylpropanoyl-CoA + CO2 + NADH + H+ (R01210, EC 1.2.1.25). Catalysed by 2-oxoisovalerate dehydrogenase E1 component subunit alpha: pdhA (E5E97_19705); 2-oxoisovalerate dehydrogenase E1 component subunit beta: E5E97_19700; dihydrolipoyl dehydrogenase: lpdA; 2-oxoisovalerate dehydrogenase E2 component (dihydrolipoyl transacylase): E5E97_19695.
- 2-Oxobutanoate <=> (S)-2-Aminobutanoate. (S)-2-Aminobutanoate + 2-Oxoglutarate <=> 2-Oxobutanoate + L-Glutamate (R10991, EC 2.6.1.42). Catalysed by branched-chain amino acid aminotransferase: E5E97_03730.
- (S)-3-Methyl-2-oxopentanoic acid => (S)-2-Methylbutanoyl-CoA. (S)-3-Methyl-2-oxopentanoic acid + CoA + NAD+ <=> (S)-2-Methylbutanoyl-CoA + CO2 + NADH + H+ (R03171, EC 1.2.1.25). Catalysed by 2-oxoisovalerate dehydrogenase E1 component subunit alpha: pdhA; 2-oxoisovalerate dehydrogenase E1 component subunit beta: E5E97_19700; dihydrolipoyl dehydrogenase: lpdA; 2-oxoisovalerate dehydrogenase E2 component (dihydrolipoyl transacylase): E5E97_19695.
- Oxaloacetate <=> L-Aspartate. L-Aspartate + 2-Oxoglutarate <=> Oxaloacetate + L-Glutamate (R00355, EC 2.6.1.1). Catalysed by aspartate aminotransferase: E5E97_19280.
- alpha-Isopropylmalate => (2R,3S)-3-Isopropylmalate. (2R,3S)-3-Isopropylmalate <=> alpha-Isopropylmalate (R10170, EC 4.2.1.33). Catalysed by 3-isopropylmalate/(R)-2-methylmalate dehydratase large subunit: leuC; 3-isopropylmalate/(R)-2-methylmalate dehydratase small subunit: leuD.
- (2R,3S)-3-Isopropylmalate => 4-Methyl-2-oxopentanoate. (2R,3S)-3-Isopropylmalate + NAD+ <=> 4-Methyl-2-oxopentanoate + CO2 + NADH + H+ (R10052, EC 1.1.1.85). Catalysed by 3-isopropylmalate dehydrogenase: leuB.
- 4-Methyl-2-oxopentanoate <=> L-Leucine. L-Leucine + 2-Oxoglutarate <=> 4-Methyl-2-oxopentanoate + L-Glutamate (R01090, EC 2.6.1.42). Catalysed by branched-chain amino acid aminotransferase: E5E97_03730.
- 4-Methyl-2-oxopentanoate => 3-Methylbutanoyl-CoA. 4-Methyl-2-oxopentanoate + CoA + NAD+ <=> 3-Methylbutanoyl-CoA + CO2 + NADH + H+ (R01651, EC 1.2.1.25). Catalysed by 2-oxoisovalerate dehydrogenase E1 component subunit alpha: pdhA; 2-oxoisovalerate dehydrogenase E1 component subunit beta: E5E97_19700; dihydrolipoyl dehydrogenase: lpdA; 2-oxoisovalerate dehydrogenase E2 component (dihydrolipoyl transacylase): E5E97_19695.
- L-Alanine <=> Pyruvate. L-Alanine + Glyoxylate <=> Pyruvate + Glycine (R00369, EC 2.6.1.-). Catalysed by 2-aminoadipate transaminase: E5E97_23380.
- 2-(2'-Methylthio)ethylmalic acid <=> 3-(2'-Methylthio)ethylmalic acid (R08620, EC 4.2.1.170). Catalysed by 3-isopropylmalate/(R)-2-methylmalate dehydratase large subunit: leuC.
- Links 2-Oxo-5-methylthiopentanoic acid and Homomethionine. 2-Oxo-5-methylthiopentanoic acid + L-Amino acid <=> Homomethionine + 2-Oxo acid (R08622, EC 2.6.1.-). Catalysed by branched-chain amino acid aminotransferase: E5E97_03730.
- 2-(3'-Methylthio)propylmalic acid <=> 3-(3'-Methylthio)propylmalic acid (R08624, EC 4.2.1.170). Catalysed by 3-isopropylmalate/(R)-2-methylmalate dehydratase large subunit: leuC.
- Links 2-Oxo-6-methylthiohexanoic acid and Dihomomethionine. 2-Oxo-6-methylthiohexanoic acid + L-Amino acid <=> Dihomomethionine + 2-Oxo acid (R08626, EC 2.6.1.-). Catalysed by branched-chain amino acid aminotransferase: E5E97_03730.
- 2-(4'-Methylthio)butylmalic acid <=> 3-(4'-Methylthio)butylmalic acid (R08628, EC 4.2.1.170). Catalysed by 3-isopropylmalate/(R)-2-methylmalate dehydratase large subunit: leuC.
- 2-(5'-Methylthio)pentylmalic acid <=> 3-(5'-Methylthio)pentylmalic acid (R08634, EC 4.2.1.170). Catalysed by 3-isopropylmalate/(R)-2-methylmalate dehydratase large subunit: leuC.
- 2-(6'-Methylthio)hexylmalic acid <=> 3-(6'-Methylthio)hexylmalic acid (R08641, EC 4.2.1.170). Catalysed by 3-isopropylmalate/(R)-2-methylmalate dehydratase large subunit: leuC.
- 2-(7'-Methylthio)heptylmalic acid <=> 3-(7'-Methylthio)heptylmalic acid (R08645, EC 4.2.1.170). Catalysed by 3-isopropylmalate/(R)-2-methylmalate dehydratase large subunit: leuC.

The pathway described above: 2-Oxocarboxylic acid metabolism - Aeromonas sp. 2692-1
KEGG pathway aej01210
Class: Pathway map

Modules complete in this genome
- Valine/isoleucine biosynthesis, pyruvate => valine / 2-oxobutanoate => isoleucine (M00019)
- Citrate cycle, first carbon oxidation, oxaloacetate => 2-oxoglutarate (M00010)
- Citrate cycle, second carbon oxidation, 2-oxoglutarate => oxaloacetate (M00011)
- Leucine biosynthesis, 2-oxoisovalerate => 2-oxoisocaproate (M00432)
- Pyruvate oxidation, pyruvate => acetyl-CoA (M00307)
